One subsystem of 2016_01_11_model (marichards/methanococcus), a genome-scale metabolic model of an organism or community that the file does not name: 10 reactions and 1 gene.

1. myristoyl-lipoteichoic acid synthesis (n=24), linked, N-acetylglucosamine substituted, EC 2.7.8.-
   Myristoyllipoteichoic acid (n=24), linked, unsubstituted + 24 UDP-N-acetylglucosamine ⇌ 24 UDP + Myristoyllipoteichoic acid (n=24), linked, N-acetyl-D-glucosamine  (cytosol)
   Genes: mmp1423

2. anteisoheptadecanoyl-lipoteichoic acid synthesis (n=24), linked, N-acetylglucosamine substituted, EC 2.7.8.-
   24 UDP-N-acetylglucosamine + Anteisoheptadecanoyllipoteichoic acid (n=24), linked, unsubstituted ⇌ 24 UDP + Anteisoheptadecanoyllipoteichoic acid (n=24), linked, N-acetyl-D-glucosamine  (cytosol)
   Genes: mmp1423

3. isohexadecanoyl-lipoteichoic acid synthesis (n=24), linked, N-acetylglucosamine substituted, EC 2.7.8.-
   24 UDP-N-acetylglucosamine + Isohexadecanoyllipoteichoic acid (n=24), linked, unsubstituted ⇌ 24 UDP + Isohexadecanoyllipoteichoic acid (n=24), linked, N-acetyl-D-glucosamine  (cytosol)
   Genes: mmp1423

4. stearoyl-lipoteichoic acid synthesis (n=24), linked, N-acetylglucosamine substituted, EC 2.7.8.-
   24 UDP-N-acetylglucosamine + Stearoyllipoteichoic acid (n=24), linked, unsubstituted ⇌ 24 UDP + Stearoyllipoteichoic acid (n=24), linked, N-acetyl-D-glucosamine  (cytosol)
   Genes: mmp1423

5. palmitoyl-lipoteichoic acid synthesis (n=24), linked, N-acetylglucosamine substituted, EC 2.7.8.-
   24 UDP-N-acetylglucosamine + Palmitoyllipoteichoic acid (n=24), linked, unsubstituted ⇌ 24 UDP + Palmitoyllipoteichoic acid (n=24), linked, N-acetyl-D-glucosamine  (cytosol)
   Genes: mmp1423

6. isotetradecanoyl-lipoteichoic acid synthesis (n=24), linked, N-acetylglucosamine substituted, EC 2.7.8.-
   24 UDP-N-acetylglucosamine + Isotetradecanoyllipoteichoic acid (n=24), linked, unsubstituted ⇌ 24 UDP + Isotetradecanoyllipoteichoic acid (n=24), linked, N-acetyl-D-glucosamine  (cytosol)
   Genes: mmp1423

7. isoheptadecanoyl-lipoteichoic acid synthesis (n=24), linked, N-acetylglucosamine substituted, EC 2.7.8.-
   24 UDP-N-acetylglucosamine + Isoheptadecanoyllipoteichoic acid (n=24), linked, unsubstituted ⇌ 24 UDP + Isoheptadecanoyllipoteichoic acid (n=24), linked, N-acetyl-D-glucosamine  (cytosol)
   Genes: mmp1423

8. anteisopentadecanoyl-lipoteichoic acid synthesis (n=24), linked, N-acetylglucosamine substituted, EC 2.7.8.-
   24 UDP-N-acetylglucosamine + Anteisopentadecanoyllipoteichoic acid (n=24), linked, unsubstituted ⇌ 24 UDP + Anteisopentadecanoyllipoteichoic acid (n=24), linked, N-acetyl-D-glucosamine  (cytosol)
   Genes: mmp1423

9. UDP-N-acetylglucosamine:undecaprenylphosphate N-acetylglucosamine -1-phosphate transferase, EC 2.7.8.33
   UDP-N-acetylglucosamine + Undecaprenylphosphate ⇌ UMP + Undecaprenyl diphospho N-acetyl-glucosamine  (cytosol)
   Genes: mmp1423
   KEGG R08856

10. isopentadecanoyl-lipoteichoic acid synthesis (n=24), linked, N-acetylglucosamine substituted, EC 2.7.8.-
   24 UDP-N-acetylglucosamine + Isopentadecanoyllipoteichoic acid (n=24), linked, unsubstituted ⇌ 24 UDP + Isopentadecanoyllipoteichoic acid (n=24), linked, N-acetyl-D-glucosamine  (cytosol)
   Genes: mmp1423

Subsystem: Teichoic and Lipoteichoic Acids Biosynthesis